One subsystem of 1496.3078.PATRIC.KEGGprot.bhi (csbl/cdifficile_diet_interactions), a genome-scale metabolic model of an organism or community that the file does not name: 4 reactions and 1 gene.
The model file names no subsystems; reactions are grouped by the subsystem or pathway that their identifiers have in BiGG, VMH, KEGG or MetaCyc, so a group may be only a fragment of its pathway.

reaction | equation | compartment | EC | gene rule | PMID
(-)-Limonene,NADPH:oxygen oxidoreductase (6-hydroxylating) | Limonene + NADPH + O2 + H+ -> (-)-trans-Carveol + H2O + NADP | cytosol | 1.14.13.48 | ag:AAC25032 | -
Carveol Dehydrogenase | NADP + (-)-trans-Carveol <-> Carvol + NADPH + H+ | cytosol | 1.1.1.243 | ag:AAC25032 | -
(-)-Limonene,NADPH:oxygen oxidoreductase (7-hydroxylating) | NADPH + O2 + H+ + Limonene -> Perillyl alcohol + H2O + NADP | cytosol | 1.14.13.49 | ag:AAC25032 | -
Geranyl-Diphosphate Diphosphate-Lyase [Cyclizing, (-)-Endo-Fenchol-Forming] | H2O + Geranyldiphosphate <-> Fenchyl alcohol + PPi + H+ | cytosol | 4.2.3.10 | - | -

Subsystem: Monoterpenoid biosynthesis